De Novo Triacylglycerol Biosynthesis TG(8:0/a-17:0/i-16:0) (SMP0037451, PW038354)

Organism: Homo sapiens
Category: Metabolic

Description:
A triglyceride (TG, triacylglycerol, TAG, or triacylglyceride) is an ester derived from glycerol and three fatty acids. Triglycerides are the main constituents of body fat in humans and other animals, as well as vegetable fat. They are also present in the blood to enable the bidirectional transference of adipose fat and blood glucose from the liver, and are a major component of human skin oils. (Wikipedia) De novo biosynthesis of triglycerides is also known as the phosphatidic acid pathway, and it is mainly associated with the liver and adipose tissue. All membrane-localized enzymes are coloured dark green in the image. First, dihydroxyacetone phosphate (or glycerone phosphate) from glycolysis is used by the cytosolic enzyme glycerol-3-phosphate dehydrogenase [NAD(+)] to synthesize sn-glycerol 3-phosphate. Second, the mitochondrial outer membrane enzyme glycerol-3-phosphate acyltransferase esterifies an acyl-group to the sn-1 position of sn-glycerol 3-phosphate to form 1-acyl-sn-glycerol 3-phosphate (lysophosphatidic acid or LPA). The next three steps are localized to the endoplasmic reticulum membrane. The enzyme 1-acyl-sn-glycerol-3-phosphate acyltransferase converts LPA into phosphatidic acid (1,2-diacyl-sn-glycerol 3-phosphate) by esterifying an acyl-group to the sn-2 position of the glycerol backbone. Next, magnesium-dependent phosphatidate phosphatase catalyzes the conversion of phosphatidic acid into diacylglycerol. Last, the enzyme diacylglycerol O-acyltransferase synthesizes triacylglycerol from diacylglycerol and a fatty acyl-CoA.

Proteins:
Glycerol-3-phosphate acyltransferase 1, mitochondrial (GPAM, Q9HCL2); Glycerol-3-phosphate dehydrogenase [NAD(+)], cytoplasmic (GPD1, P21695); 1-acyl-sn-glycerol-3-phosphate acyltransferase alpha (AGPAT1, Q99943); Diacylglycerol O-acyltransferase 1 (DGAT1, O75907); Phosphatidate phosphatase LPIN1 (LPIN1, Q14693)

Metabolites:
Anteisoheptadecanoyl-CoA; Coenzyme A; DG(8:0/a-17:0/0:0); Dihydroxyacetone phosphate; Glycerol 3-phosphate; Hydrogen Ion; Isohexadecanoyl-CoA; LPA(8:0/0:0); NAD; NADH; Octanoyl-CoA; PA(8:0/a-17:0); Phosphate; TG(8:0/a-17:0/i-16:0); Water

Reactions:
1. NADH + Dihydroxyacetone phosphate + Hydrogen Ion => NAD + Glycerol 3-phosphate; enzyme: Glycerol-3-phosphate dehydrogenase [NAD(+)], cytoplasmic (GPD1)
2. Octanoyl-CoA + Glycerol 3-phosphate => Coenzyme A + LPA(8:0/0:0); enzyme: Glycerol-3-phosphate acyltransferase 1, mitochondrial (GPAM)
3. LPA(8:0/0:0) + Anteisoheptadecanoyl-CoA => Coenzyme A + PA(8:0/a-17:0); enzyme: 1-acyl-sn-glycerol-3-phosphate acyltransferase alpha (AGPAT1)
4. PA(8:0/a-17:0) + Water => DG(8:0/a-17:0/0:0) + Phosphate; enzyme: Phosphatidate phosphatase LPIN1 (LPIN1)
5. DG(8:0/a-17:0/0:0) + Isohexadecanoyl-CoA => Coenzyme A + TG(8:0/a-17:0/i-16:0); enzyme: Diacylglycerol O-acyltransferase 1 (DGAT1)

Linked pathways:
Glycolysis via Dihydroxyacetone phosphate

References:
PMID 18238778, PMID 21873652, PMID 16214399, PMID 8944226, PMID 24549054, PMID 7772607, PMID 14702039, PMID 17974005